Organism: Mus musculus
Category: Metabolic
Propagated by homology from PW032819

Summary:
A triglyceride (TG, triacylglycerol, TAG, or triacylglyceride) is an ester derived from glycerol and three fatty acids. Triglycerides are the main constituents of body fat in humans and other animals, as well as vegetable fat. They are also present in the blood to enable the bidirectional transference of adipose fat and blood glucose from the liver, and are a major component of human skin oils (Wikipedia). De novo biosynthesis of triglycerides is also known as the phosphatidic acid pathway, and it is mainly associated with the liver and adipose tissue. All membrane-localized enzymes are coloured dark green in the image. First, dihydroxyacetone phosphate (or glycerone phosphate) from glycolysis is used by the cytosolic enzyme glycerol-3-phosphate dehydrogenase [NAD(+)] to synthesize sn-glycerol 3-phosphate. Second, the mitochondrial outer membrane enzyme glycerol-3-phosphate acyltransferase esterifies an acyl-group to the sn-1 position of sn-glycerol 3-phosphate to form 1-acyl-sn-glycerol 3-phosphate (lysophosphatidic acid or LPA). The next three steps are localized to the endoplasmic reticulum membrane. The enzyme 1-acyl-sn-glycerol-3-phosphate acyltransferase converts LPA into phosphatidic acid (1,2-diacyl-sn-glycerol 3-phosphate) by esterifying an acyl-group to the sn-2 position of the glycerol backbone. Next, magnesium-dependent phosphatidate phosphatase catalyzes the conversion of phosphatidic acid into diacylglycerol. Last, the enzyme diacylglycerol O-acyltransferase synthesizes triacylglycerol from diacylglycerol and a fatty acyl-CoA.

Reactions and transport:
1. NADH + Dihydroxyacetone phosphate + Hydrogen Ion => NAD + Glycerol 3-phosphate; catalysed by Glycerol-3-phosphate dehydrogenase [NAD(+)], cytoplasmic (Gpd1)
2. Decanoyl-CoA + Glycerol 3-phosphate => Coenzyme A + LPA(10:0/0:0); catalysed by Glycerol-3-phosphate acyltransferase 1, mitochondrial (Gpam)
3. Transport: LPA(10:0/0:0) [Mitochondrial Outer Membrane] => LPA(10:0/0:0) [Endoplasmic Reticulum Membrane]
4. LPA(10:0/0:0) + Octanoyl-CoA => Coenzyme A + PA(10:0/8:0); catalysed by 1-acyl-sn-glycerol-3-phosphate acyltransferase beta (Agpat2)
5. Water + PA(10:0/8:0) => DG(10:0/8:0/0:0) + Phosphate; catalysed by Phosphatidate phosphatase LPIN1 (Lpin1)
6. DG(10:0/8:0/0:0) + Isodocosanoyl-CoA => Coenzyme A + TG(10:0/8:0/i-22:0); catalysed by Diacylglycerol O-acyltransferase 1 (Dgat1)

Linked pathways:
Glycolysis via Dihydroxyacetone phosphate

Proteins:
Diacylglycerol O-acyltransferase 1 (Dgat1, Q9Z2A7); Glycerol-3-phosphate acyltransferase 1, mitochondrial (Gpam, Q61586); Phosphatidate phosphatase LPIN1 (Lpin1, Q91ZP3); 1-acyl-sn-glycerol-3-phosphate acyltransferase beta (Agpat2, Q8K3K7); Glycerol-3-phosphate dehydrogenase [NAD(+)], cytoplasmic (Gpd1, P13707)

Metabolites:
Coenzyme A; DG(10:0/8:0/0:0); Decanoyl-CoA; Dihydroxyacetone phosphate; Glycerol 3-phosphate; Hydrogen Ion; Isodocosanoyl-CoA; LPA(10:0/0:0); NAD; NADH; Octanoyl-CoA; PA(10:0/8:0); Phosphate; TG(10:0/8:0/i-22:0); Water

References:
PMID 8944226

Pathway: De Novo Triacylglycerol Biosynthesis TG(10:0/8:0/i-22:0) (SMP0101459, PW102499)